One subsystem of Clostridiales sp. 1_7_47FAA (cgj-tang/MAMBO_MCMC_run), a genome-scale metabolic model of unclassified Eubacteriales: 20 reactions and 56 genes.
The model file names no subsystems; reactions are grouped by the subsystem or pathway that their identifiers have in BiGG, VMH, KEGG or MetaCyc, so a group may be only a fragment of its pathway.

- 2-Dehydro-3-deoxy-D-gluconate 6-phosphate <-> Glyceraldehyde 3-phosphate + pyruvate in the cytosol. 2-dehydro-3-deoxy-D-gluconate-6-phosphate (EC 4.1.2.14), encoded by 457421.5.peg.1759 [g488] or 457421.5.peg.4669 [g489].
- 2-deoxy-D-ribose 5-phosphate(2-) <-> acetaldehyde + Glyceraldehyde 3-phosphate in the cytosol. 2-Deoxy-D-ribose-5-phosphate acetaldehyde-lyase (EC 4.1.2.4), encoded by 0000000.0.peg.2085 [g474] or 0000000.0.peg.3565 [g475].
- Glyceraldehyde 3-phosphate + Sedoheptulose 7-phosphate <-> D-Erythrose 4-phosphate + D-Fructose 6-phosphate in the cytosol. transaldolase (EC 2.2.1.2), encoded by 457421.5.peg.1209 [g1136] or 457421.5.peg.3593 [g1137] or 457421.5.peg.4205 [g1138].
- Sedoheptulose 1,7-bisphosphate <-> Dihydroxyacetone phosphate + D-Erythrose 4-phosphate in the cytosol. Sedoheptulose 1,7-bisphosphate D-glyceraldehyde-3-phosphate-lyase (EC 4.1.2.13), encoded by 0000000.0.peg.1411 [g517] or 0000000.0.peg.2039 [g518] or 0000000.0.peg.2875 [g519] or 0000000.0.peg.3412 [g520] or 0000000.0.peg.3418 [g521] or 0000000.0.peg.3816 [g522] or 0000000.0.peg.4512 [g523] or 0000000.0.peg.4910 [g525] or 0000000.0.peg.5503 [g524].
- D-Erythrose 4-phosphate + D-xylulose 5-phosphate(2-) <-> D-Fructose 6-phosphate + Glyceraldehyde 3-phosphate in the cytosol. transketolase (EC 2.2.1.1), encoded by (457421.5.peg.1207 [g1172] and 457421.5.peg.1208 [g1173]) or (457421.5.peg.1811 [g1174] and 457421.5.peg.1812 [g1175]) or (457421.5.peg.2869 [g1176] and 457421.5.peg.2870 [g1177]) or (457421.5.peg.322 [g1178] and 457421.5.peg.323 [g1179]) or 457421.5.peg.3472 [g1180] or (457421.5.peg.3951 [g1181] and 457421.5.peg.3952 [g1182]) or (457421.5.peg.4322 [g1183] and 457421.5.peg.4323 [g1184]) or (457421.5.peg.80 [g1185] and 457421.5.peg.81 [g1186]).
- alpha-D-Ribose 5-phosphate + D-xylulose 5-phosphate(2-) <-> Glyceraldehyde 3-phosphate + Sedoheptulose 7-phosphate in the cytosol. transketolase (EC 2.2.1.1), encoded by (457421.5.peg.1207 [g1172] and 457421.5.peg.1208 [g1173]) or (457421.5.peg.1811 [g1174] and 457421.5.peg.1812 [g1175]) or (457421.5.peg.2869 [g1176] and 457421.5.peg.2870 [g1177]) or (457421.5.peg.322 [g1178] and 457421.5.peg.323 [g1179]) or 457421.5.peg.3472 [g1180] or (457421.5.peg.3951 [g1181] and 457421.5.peg.3952 [g1182]) or (457421.5.peg.4322 [g1183] and 457421.5.peg.4323 [g1184]) or (457421.5.peg.80 [g1185] and 457421.5.peg.81 [g1186]).
- ATP + Sedoheptulose 7-phosphate -> ADP + H+ + Sedoheptulose 1,7-bisphosphate in the cytosol. ATPSedoheptulose 7-phosphate 1-phosphotransferase (EC 2.7.1.11), encoded by 0000000.0.peg.1686 [g995] or 0000000.0.peg.279 [g996] or 0000000.0.peg.2874 [g997] or 0000000.0.peg.4958 [g999] or 0000000.0.peg.4964 [g1000] or 0000000.0.peg.5711 [g1001].
- Gluconolactone + H2O <-> D-gluconate + H+ in the cytosol. D-Glucono-1,5-lactone lactonohydrolase (EC 3.1.1.17), encoded by 457421.5.peg.2912 [g579].
- D-gluconate -> 2-Dehydro-3-deoxy-D-gluconate + H2O in the cytosol. Gluconate dehydratase (EC 4.2.1.39), encoded by 457421.5.peg.304 [g622] or 457421.5.peg.332 [g623] or 457421.5.peg.5228 [g624] or 457421.5.peg.5402 [g625] or 457421.5.peg.5407 [g626].
- D-Glucose 6-phosphate + NADP+ <-> 6-phospho-D-glucono-1,5-lactone + H+ + NADPH in the cytosol. glucose 6-phosphate dehydrogenase (EC 1.1.1.49), encoded by 457421.5.peg.4491 [g588].
- beta-D-glucose 6-phosphate + NADP+ <-> 6-phospho-D-glucono-1,5-lactone + H+ + NADPH in the cytosol. beta-D-Glucose-6-phosphateNADP+ 1-oxoreductase (EC 1.1.1.49), encoded by 457421.5.peg.4491 [g588].
- 6-phospho-D-glucono-1,5-lactone + H2O -> 6-Phospho-D-gluconate + H+ in the cytosol. 6-phosphogluconolactonase (EC 3.1.1.31), encoded by 457421.5.peg.4264 [g1022].
- 6-Phospho-D-gluconate + NADP+ -> CO2 + NADPH + D-ribulose 5-phosphate(2-) in the cytosol. phosphogluconate dehydrogenase (EC 1.1.1.44), encoded by 457421.5.peg.4492 [g695].
- D-ribulose 5-phosphate(2-) <-> D-xylulose 5-phosphate(2-) in the cytosol. ribulose 5-phosphate 3-epimerase (EC 5.1.3.1), encoded by 0000000.0.peg.1605 [g1106] or 0000000.0.peg.2865 [g1107].
- alpha-D-Ribose 5-phosphate <-> D-ribulose 5-phosphate(2-) in the cytosol. ribose-5-phosphate isomerase (EC 5.3.1.6), encoded by 457421.5.peg.3233 [g1108] or 457421.5.peg.4266 [g1109] or 457421.5.peg.4490 [g1110].
- 6-Phospho-D-gluconate + NAD+ -> CO2 + NADH + D-ribulose 5-phosphate(2-) in the cytosol. phosphogluconate dehydrogenase, NAD-dependent, encoded by 457421.5.peg.5498 [g696].
- D-Glucose 6-phosphate <-> beta-D-glucose 6-phosphate in the cytosol. alpha-D-Glucose 6-phosphate ketol-isomerase (EC 5.3.1.9), encoded by 0000000.0.peg.1950 [g592].
- ATP + D-ribulose -> ADP + H+ + D-ribulose 5-phosphate(2-) in the cytosol. D-ribulokinase (EC 2.7.1.47), encoded by 0000000.0.peg.3014 [g1095].
- NAD+ + xylitol <-> H+ + NADH + D-xylulose in the cytosol. xylitol dehydrogenase (D-xyulose-forming) (EC 1.1.1.9), encoded by 0000000.0.peg.3395 [g1236].
- 2-Deoxy-D-ribose 1-phosphate <-> 2-deoxy-D-ribose 5-phosphate(2-) in the cytosol. 2-Deoxy-D-ribose 1-phosphate 1,5-phosphomutase Pentose phosphate pathway EC:5.4.2.7, encoded by 0000000.0.peg.5832 [g1049].

Genes: 0000000.0.peg.2085, 0000000.0.peg.3565, 457421.5.peg.1759, 457421.5.peg.4669, 0000000.0.peg.1411, 0000000.0.peg.2039, 0000000.0.peg.2875, 0000000.0.peg.3412, 0000000.0.peg.3418, 0000000.0.peg.3816, 0000000.0.peg.4512, 0000000.0.peg.4910, 0000000.0.peg.5503, 457421.5.peg.2912, 457421.5.peg.4491, 0000000.0.peg.1950, 457421.5.peg.304, 457421.5.peg.332, 457421.5.peg.5228, 457421.5.peg.5402, 457421.5.peg.5407, 457421.5.peg.4492, 457421.5.peg.5498, 0000000.0.peg.1686, 0000000.0.peg.279, 0000000.0.peg.2874, 0000000.0.peg.4958, 0000000.0.peg.4964, 0000000.0.peg.5711, 457421.5.peg.4264, 0000000.0.peg.3014, 0000000.0.peg.1605, 0000000.0.peg.2865, 457421.5.peg.3233, 457421.5.peg.4266, 457421.5.peg.4490, 457421.5.peg.1209, 457421.5.peg.3593, 457421.5.peg.4205, 457421.5.peg.1207, 457421.5.peg.1208, 457421.5.peg.1811, 457421.5.peg.1812, 457421.5.peg.2869, 457421.5.peg.2870, 457421.5.peg.322, 457421.5.peg.323, 457421.5.peg.3472, 457421.5.peg.3951, 457421.5.peg.3952, 457421.5.peg.4322, 457421.5.peg.4323, 457421.5.peg.80, 457421.5.peg.81, 0000000.0.peg.3395, 0000000.0.peg.5832

Subsystem: Pentose phosphate pathway